# Cardiolipin Biosynthesis CL(11:0/a-17:0/i-24:0/i-24:0) (SMP0186589)

Organism: Homo sapiens
Category: Metabolite Pathway / Metabolic

## Summary
Cardiolipin (CL) is an important component of the inner mitochondrial membrane where it constitutes about 20% of the total lipid composition. It is essential for the optimal function of numerous enzymes that are involved in mitochondrial energy metabolism (Wikipedia). Cardiolipin biosynthesis occurs mainly in the mitochondria, but there also exists an alternative synthesis route for CDP-diacylglycerol that takes place in the endoplasmic reticulum. This second route may supplement this pathway. All membrane-localized enzymes are coloured dark green in the image. First, dihydroxyacetone phosphate (or glycerone phosphate) from glycolysis is used by the cytosolic enzyme glycerol-3-phosphate dehydrogenase [NAD(+)] to synthesize sn-glycerol 3-phosphate. Second, the mitochondrial outer membrane enzyme glycerol-3-phosphate acyltransferase esterifies an acyl-group to the sn-1 position of sn-glycerol 3-phosphate to form 1-acyl-sn-glycerol 3-phosphate (lysophosphatidic acid or LPA). Third, the enzyme 1-acyl-sn-glycerol-3-phosphate acyltransferase converts LPA into phosphatidic acid (PA or 1,2-diacyl-sn-glycerol 3-phosphate) by esterifying an acyl-group to the sn-2 position of the glycerol backbone. PA is then transferred to the inner mitochondrial membrane to continue cardiolipin synthesis. Fourth, magnesium-dependent phosphatidate cytidylyltransferase catalyzes the conversion of PA into CDP-diacylglycerol. Fifth, CDP-diacylglycerol--glycerol-3-phosphate 3-phosphatidyltransferase synthesizes phosphatidylglycerophosphate (PGP). Sixth, phosphatidylglycerophosphatase and protein-tyrosine phosphatase dephosphorylates PGP to form phosphatidylglycerol (PG). Last, cardiolipin synthase catalyzes the synthesis of cardiolipin by transferring a phosphatidyl group from a second CDP-diacylglycerol to PG. It requires a divalent metal cation cofactor.

## Reactions among these elements
1. Dihydroxyacetone phosphate + NADH => Glycerol 3-phosphate + NAD; catalyst: Glycerol-3-phosphate dehydrogenase [NAD(+)], cytoplasmic (GPD1)

## Proteins
Glycerol-3-phosphate dehydrogenase [NAD(+)], cytoplasmic (GPD1, P21695); 1-Acyl-sn-glycerol-3-phosphate acyltransferase epsilon (AGPAT5, Q9NUQ2); Phosphatidate cytidylyltransferase 2 (CDS2, O95674); CDP-diacylglycerol--glycerol-3-phosphate 3-phosphatidyltransferase, mitochondrial (PGS1, Q32NB8); Phosphatidylglycerophosphatase and protein-tyrosine phosphatase 1 (PTPMT1, Q8WUK0); Cardiolipin synthase (CRLS1, Q9UJA2); Glycerol-3-phosphate acyltransferase

## Genes in the diagram
GPAM

## Metabolites
Anteisoheptadecanoyl-CoA; CDP-DG(i-24:0/i-24:0); Coenzyme A; Cytidine monophosphate; Cytidine triphosphate; Dihydroxyacetone phosphate; Glycerol 3-phosphate; Hydrogen Ion; NAD; NADH; PG(16:0/16:0); Phosphate; Pyrophosphate; Undecanoyl-CoA; Water

## References
PMID 16678169, PMID 21173190, PMID 22409430, PMID 18238778, PMID 16460752, PMID 24549054, PMID 7772607, PMID 14702039, PMID 17974005